One subsystem of GCA_001314995.1 (dienerlab/2026_strain_course), a genome-scale metabolic model of an organism or community that the file does not name: 5 reactions and 3 genes.

reaction | equation | compartment | EC | gene rule | PMID
glutamine racemase | L-Glutamine ⇌ D-Glutamine | cytosol | 5.1.1.10, 5.1.1.1 | CP012938_1_1405 or CP012938_1_4275 or CP012938_1_4319 | -
serine racemase | L-Serine ⇌ D-Serine | cytosol | 5.1.1.10, 5.1.1.1 | CP012938_1_1405 or CP012938_1_4275 or CP012938_1_4319 | -
ornithine racemase | Ornithine ⇌ D-Ornithine | cytosol | 5.1.1.10, 5.1.1.1 | CP012938_1_1405 or CP012938_1_4275 or CP012938_1_4319 | -
2-Amino-3-mercaptopropionic acid racemase | L-Cysteine ⇌ D-Cysteine | cytosol | 5.1.1.10, 5.1.1.1 | CP012938_1_1405 or CP012938_1_4275 or CP012938_1_4319 | -
amino-acid racemase | L-Amino acid ⇌ D-Amino acid | cytosol | 5.1.1.10, 5.1.1.1 | CP012938_1_1405 or CP012938_1_4275 or CP012938_1_4319 | -

Subsystem: staphyloferrin A biosynthesis